34062.31 (emmamglass/PATHGENN): Fatty acid biosynthesis
Organism: Faucicola osloensis
40 reactions and 20 genes.
The model file names no subsystems; reactions are grouped by the subsystem or pathway that their identifiers have in BiGG, VMH, KEGG or MetaCyc, so a group may be only a fragment of its pathway.
The model names genes by KEGG entries, such as mos:AXE82_05290. These are probably homologs, not this organism's own genes.

1. Acyl-Coenzyme A Ligase (rxn37337_c), EC 6.2.1.3
   Palmitate + ATP + CoA => PPi + AMP + H+ + Palmitoyl-CoA  (cytosol)
   Genes: mos:AXE82_05290 or bgm:CAL15_20670 or axo:NH44784_061151 or mos:AXE82_05285 or reu:Reut_B4758

2. ACCOACr (rxn38011_c), EC 6.4.1.2
   ATP + Acetyl-CoA + H2CO3 => Malonyl-CoA + ADP + Phosphate + H+  (cytosol)
   Genes: mos:AXE82_01020 or mos:AXE82_09525 or pali:A3K91_1268 or pfl:PFL_0672 or mos:AXE82_05135 or mos:AXE82_01025 or mboi:DQF64_07635

3. FabD (rxn30156_c), EC 2.3.1.39, 2.3.1.85, 2.3.1.86
   H+ + Malonyl-CoA + ACP <=> CoA + Malonyl-acyl-carrierprotein-  (cytosol)
   Genes: mos:AXE82_05245

4. 3-oxo-hexanoyl-[acyl-carrier protein] synthase (rxn38482_c), EC 2.3.1.179, 2.3.1.180, 2.3.1.41
   Malonyl-acyl-carrierprotein- + Butyryl-ACP <=> CO2 + 3-Oxohexanoyl-[acp] + ACP  (cytosol)
   Genes: mos:AXE82_03665

5. 3-Hydroxyhexanoyl-[Acyl-Carrier Protein] Reductase (rxn38484_c), EC 1.1.1.100, 2.3.1.85, 2.3.1.86
   NADP + D-3-Hydroxyhexanoyl-[acp] <=> 3-Oxohexanoyl-[acp] + NADPH  (cytosol)
   Genes: mos:AXE82_02000 or mos:AXE82_05240 or abc:ACICU_01943

6. 3-oxoacyl-[acyl-carrier-protein] synthase (rxn31276_c), EC 2.3.1.179, 2.3.1.180, 2.3.1.41
   Myristoyl-ACP + Malonyl-acyl-carrierprotein- <=> CO2 + 3-oxohexadecanoyl-acp + ACP  (cytosol)
   Genes: mos:AXE82_03665

7. (3R)-3-Hydroxypalmitoyl-[acyl-carrier-protein]:NADP+ oxidoreductase (rxn31257_c), EC 1.1.1.100, 2.3.1.85, 2.3.1.86
   NADP + 2 H+ + R-3-hydroxypalmitoyl-acyl-carrierprotein- <=> 3-oxohexadecanoyl-acp + NADPH  (cytosol)
   Genes: mos:AXE82_02000 or mos:AXE82_05240 or abc:ACICU_01943

8. 3-oxo-decanoyl-[acyl-carrier protein] synthase (rxn38486_c), EC 2.3.1.179, 2.3.1.180, 2.3.1.41
   Octanoyl-ACP + Malonyl-acyl-carrierprotein- <=> CO2 + 3-oxodecanoyl-acp + ACP  (cytosol)
   Genes: mos:AXE82_03665

9. (3R)-3-Hydroxydecanoyl-[acyl-carrier-protein]:NADP+ oxidoreductase (rxn31255_c), EC 1.1.1.100, 2.3.1.85, 2.3.1.86
   NADP + (R)-3-Hydroxydecanoyl-[acyl-carrier protein] <=> 3-oxodecanoyl-acp + NADPH + H+  (cytosol)
   Genes: mos:AXE82_02000 or mos:AXE82_05240 or abc:ACICU_01943

10. Beta-Ketoacyl-Acp Synthetase (rxn38490_c), EC 2.3.1.179, 2.3.1.180, 2.3.1.41
   Dodecanoyl-ACP + Malonyl-acyl-carrierprotein- <=> CO2 + 3-oxotetradecanoyl-acp + ACP  (cytosol)
   Genes: mos:AXE82_03665

11. 3-Oxo-Meristoyl-[Acyl-Carrier Protein] Reductase (rxn38492_c), EC 1.1.1.100, 2.3.1.85, 2.3.1.86
   NADP + HMA <=> 3-oxotetradecanoyl-acp + NADPH  (cytosol)
   Genes: mos:AXE82_02000 or mos:AXE82_05240 or abc:ACICU_01943

12. 3-oxo-octanoyl-[acyl-carrier protein] synthase (rxn38485_c), EC 2.3.1.179, 2.3.1.180, 2.3.1.41
   H+ + Hexanoyl-ACP + Malonyl-acyl-carrierprotein- <=> CO2 + 3-oxooctanoyl-acp + ACP  (cytosol)
   Genes: mos:AXE82_03665

13. (3R)-3-Hydroxyoctanoyl-[acyl-carrier-protein]:NADP+ oxidoreductase (rxn31256_c), EC 1.1.1.100, 2.3.1.85, 2.3.1.86
   NADP + (R)-3-Hydroxyoctanoyl-[acyl-carrier protein] <=> 3-oxooctanoyl-acp + NADPH + H+  (cytosol)
   Genes: mos:AXE82_02000 or mos:AXE82_05240 or abc:ACICU_01943

14. Acetoacetyl-[Acyl-Carrier Protein] Synthase (rxn37965_c), EC 2.3.1.179, 2.3.1.180, 2.3.1.41
   Acetyl-ACP + Malonyl-acyl-carrierprotein- <=> CO2 + Acetoacetyl-ACP + ACP  (cytosol)
   Genes: mos:AXE82_03665

15. (3R)-3-Hydroxybutanoyl-[acyl-carrier protein]:NADP+ oxidoreductase (rxn31254_c), EC 1.1.1.100, 2.3.1.85, 2.3.1.86
   NADP + (R)-3-Hydroxybutanoyl-[acyl-carrier protein] <=> Acetoacetyl-ACP + NADPH  (cytosol)
   Genes: mos:AXE82_02000 or mos:AXE82_05240 or abc:ACICU_01943

16. 3-oxo-dodecanoyl-[acyl-carrier protein] synthase (rxn38487_c), EC 2.3.1.179, 2.3.1.180, 2.3.1.41
   Decanoyl-ACP + Malonyl-acyl-carrierprotein- <=> CO2 + 3-oxododecanoyl-acp + ACP  (cytosol)
   Genes: mos:AXE82_03665

17. 3-Oxo-Dodecanoyl-[Acyl-Carrier Protein] Reductase (rxn38489_c), EC 1.1.1.100, 2.3.1.85, 2.3.1.86
   NADP + D-3-Hydroxydodecanoyl-[acp] <=> 3-oxododecanoyl-acp + NADPH  (cytosol)
   Genes: mos:AXE82_02000 or mos:AXE82_05240 or abc:ACICU_01943

18. 3-Oxoacyl-[Acyl-Carrier-Protein] Synthase Homolog (rxn30096_c), EC 2.3.1.-, 2.3.1.179, 2.3.1.41
   H+ + hexadecanoyl-acp + Malonyl-acyl-carrierprotein- <=> 3-Oxostearoyl-[acp] + CO2 + ACP  (cytosol)
   Genes: mos:AXE82_03665

19. acetyl-CoA:[acyl-carrier-protein] S-acetyltransferase (rxn05349_c), EC 2.3.1.179, 2.3.1.180, 2.3.1.38
   Acetyl-CoA + ACP <=> CoA + Acetyl-ACP  (cytosol)

20. Fatty-Acid Synthase (rxn31323_c), EC 2.3.1.85, 2.3.1.86, 4.2.1.58
   (R)-3-Hydroxyoctanoyl-[acyl-carrier protein] <=> (2E)-Octenoyl-[acp] + H2O  (cytosol)
   Genes: mos:AXE82_00695

21. Enoyl-[Acyl-Carrier-Protein] Reductase (Nadph) (N-C8:0) (rxn34718_c), EC 1.3.1.10, 1.3.1.39, 2.3.1.85
   NADPH + H+ + (2E)-Octenoyl-[acp] <=> Octanoyl-ACP + NADP  (cytosol)
   Genes: mos:AXE82_01630 or lcj:NCTC11976_02509

22. Trans Oct-2-Enoyl-[Acp] Reductase (rxn25746_c), EC 1.3.1.9, 2.3.1.86
   NAD + Octanoyl-ACP <=> NADH + H+ + (2E)-Octenoyl-[acp]  (cytosol)
   Genes: mos:AXE82_01630

23. Fatty-Acid Synthase (rxn31322_c), EC 2.3.1.85, 2.3.1.86, 4.2.1.58
   D-3-Hydroxyhexanoyl-[acp] <=> (2E)-Hexenoyl-[acp] + H2O  (cytosol)
   Genes: mos:AXE82_00695

24. Enoyl-[Acyl-Carrier-Protein] Reductase (Nadph) (N-C6:0) (rxn34717_c), EC 1.3.1.10, 1.3.1.39, 2.3.1.85
   NADPH + H+ + (2E)-Hexenoyl-[acp] <=> Hexanoyl-ACP + NADP  (cytosol)
   Genes: mos:AXE82_01630 or lcj:NCTC11976_02509

25. Trans Hex-2-Enoyl-[Acp]-Reductase (rxn25745_c), EC 1.3.1.9, 2.3.1.86
   NAD + Hexanoyl-ACP <=> NADH + H+ + (2E)-Hexenoyl-[acp]  (cytosol)
   Genes: mos:AXE82_01630

26. Fatty-Acid Synthase (rxn31324_c), EC 2.3.1.85, 2.3.1.86, 4.2.1.58
   (R)-3-Hydroxydecanoyl-[acyl-carrier protein] <=> (2E)-Decenoyl-[acp] + H2O + H+  (cytosol)
   Genes: mos:AXE82_00695

27. 2enoyl-acp reductase (c10:0) (rxn31272_c), EC 1.3.1.9, 2.3.1.86
   Decanoyl-ACP + NAD <=> NADH + 2 H+ + (2E)-Decenoyl-[acp]  (cytosol)
   Genes: mos:AXE82_01630

28. Enoyl-[Acyl-Carrier-Protein] Reductase (Nadph) (N-C10:0) (rxn34709_c), EC 1.3.1.10, 2.3.1.85
   NADPH + 2 H+ + (2E)-Decenoyl-[acp] <=> NADP + Decanoyl-ACP  (cytosol)
   Genes: mos:AXE82_01630 or lcj:NCTC11976_02509

29. Crotonoyl-[Acyl-Carrier-Protein] Hydratase (rxn31321_c), EC 4.2.1.58
   (R)-3-Hydroxybutanoyl-[acyl-carrier protein] <=> But-2-enoyl-[acyl-carrier protein] + H2O  (cytosol)
   Genes: mos:AXE82_00695

30. 2enoyl-acp reductase (c4:0) (rxn31253_c), EC 1.3.1.9, 2.3.1.86
   Butyryl-ACP + NAD <=> NADH + 2 H+ + But-2-enoyl-[acyl-carrier protein]  (cytosol)
   Genes: mos:AXE82_01630

31. Enoyl-[Acyl-Carrier-Protein] Reductase (Nadph) (N-C4:0) (rxn34716_c), EC 1.3.1.10
   NADPH + 2 H+ + But-2-enoyl-[acyl-carrier protein] <=> NADP + Butyryl-ACP  (cytosol)
   Genes: mos:AXE82_01630 or lcj:NCTC11976_02509

32. Fatty-Acid Synthase (rxn31325_c), EC 2.3.1.85, 2.3.1.86, 4.2.1.58
   D-3-Hydroxydodecanoyl-[acp] <=> (2E)-Dodecenoyl-[acp] + H2O  (cytosol)
   Genes: mos:AXE82_00695

33. Trans Dodec-2-Enoyl-[Acp] Reductase (rxn25749_c), EC 1.3.1.9, 2.3.1.86
   Dodecanoyl-ACP + NAD <=> NADH + 2 H+ + (2E)-Dodecenoyl-[acp]  (cytosol)
   Genes: mos:AXE82_01630

34. Enoyl-[Acyl-Carrier-Protein] Reductase (Nadph) (N-C12:0) (rxn34710_c), EC 1.3.1.10, 1.3.1.39, 2.3.1.85
   NADPH + 2 H+ + (2E)-Dodecenoyl-[acp] <=> NADP + Dodecanoyl-ACP  (cytosol)
   Genes: mos:AXE82_01630 or lcj:NCTC11976_02509

35. Fatty-Acid Synthase (rxn31326_c), EC 2.3.1.85, 2.3.1.86, 4.2.1.59
   HMA <=> (2E)-Tetradecenoyl-[acp] + H2O  (cytosol)
   Genes: mos:AXE82_00695

36. C-acyltransferase(decarboxylating, oxoacyl- and enoyl-reducing) (rxn31275_c), EC 1.3.1.9, 2.3.1.86
   Myristoyl-ACP + NAD <=> NADH + 2 H+ + (2E)-Tetradecenoyl-[acp]  (cytosol)
   Genes: mos:AXE82_01630

37. C-acyltransferase(decarboxylating, oxoacyl- and enoyl-reducing and (rxn30116_c), EC 1.3.1.10, 2.3.1.85
   NADP + Myristoyl-ACP <=> NADPH + 2 H+ + (2E)-Tetradecenoyl-[acp]  (cytosol)
   Genes: mos:AXE82_01630 or lcj:NCTC11976_02509

38. Fatty-Acid Synthase (rxn31327_c), EC 2.3.1.85, 2.3.1.86, 4.2.1.61
   R-3-hydroxypalmitoyl-acyl-carrierprotein- + 2 H+ <=> (2E)-Hexadecenoyl-[acp] + H2O  (cytosol)
   Genes: mos:AXE82_00695

39. Hexadecanoyl-[Acyl-Carrier Protein:Malonyl-Coa (rxn31887_c), EC 1.3.1.10, 2.3.1.85
   NADPH + H+ + (2E)-Hexadecenoyl-[acp] <=> hexadecanoyl-acp + NADP  (cytosol)
   Genes: mos:AXE82_01630 or lcj:NCTC11976_02509

40. 2enoyl-acp reductase (c16:0) (rxn31277_c), EC 1.3.1.9, 2.3.1.86
   NAD + hexadecanoyl-acp <=> NADH + H+ + (2E)-Hexadecenoyl-[acp]  (cytosol)
   Genes: mos:AXE82_01630

Genes: mos:AXE82_05290, bgm:CAL15_20670, axo:NH44784_061151, mos:AXE82_05285, reu:Reut_B4758, mos:AXE82_01020, mos:AXE82_09525, pali:A3K91_1268, pfl:PFL_0672, mos:AXE82_05135, mos:AXE82_01025, mboi:DQF64_07635, mos:AXE82_00695, mos:AXE82_01630, lcj:NCTC11976_02509, mos:AXE82_02000, mos:AXE82_05240, abc:ACICU_01943, mos:AXE82_03665, mos:AXE82_05245